One subsystem of 36839.0 (lanl/friendlyNets), a genome-scale metabolic model of Clostridium felsineum: 83 reactions and 118 genes.
The model file names no subsystems; reactions are grouped by the subsystem or pathway that their identifiers have in BiGG, VMH, KEGG or MetaCyc, so a group may be only a fragment of its pathway.

1. L-methionine R-oxide transport via ABC system
   L-methionine R-oxide [extracellular space] + H2O [cytosol] + ATP [cytosol] => L-methionine R-oxide [cytosol] + ADP [cytosol] + Phosphate [cytosol] + H+ [cytosol]
   Genes: WP_077850795.1 and WP_077834360.1

2. Lead (Pb+2) ABC transporter
   Pb [cytosol] + H2O [cytosol] + ATP [cytosol] => Pb [extracellular space] + ADP [cytosol] + Phosphate [cytosol] + H+ [cytosol]
   Genes: WP_077833517.1

3. D-xylose transport via ABC system
   Xylose [extracellular space] + H2O [cytosol] + ATP [cytosol] => Xylose [cytosol] + ADP [cytosol] + Phosphate [cytosol] + H+ [cytosol]
   Genes: WP_077851896.1

4. D-xylose transport in via proton symport
   H+ [extracellular space] + Xylose [extracellular space] <=> H+ [cytosol] + Xylose [cytosol]
   Genes: WP_077851199.1 or WP_077850998.1 or WP_077833098.1 or WP_176124628.1 or WP_077852104.1

5. phosphate ABC transporter permease protein
   PPi [cytosol] + H+ [cytosol] => PPi [extracellular space] + H+ [extracellular space]
   Genes: WP_077834503.1

6. salicin transport via PEP:Pyr PTS
   Phosphoenolpyruvate [cytosol] + Salicin [extracellular space] <=> Salicin-6P [cytosol] + Pyruvate [cytosol]
   Genes: WP_077834497.1

7. D-glucosamine transport via PEP:Pyr PTS
   GLUM [extracellular space] + Phosphoenolpyruvate [cytosol] <=> D-Glucosamine phosphate [cytosol] + Pyruvate [cytosol]
   Genes: WP_077834497.1

8. D-fructose transport via PEP:Pyr PTS
   D-Fructose [extracellular space] + Phosphoenolpyruvate [cytosol] <=> D-fructose-1-phosphate [cytosol] + Pyruvate [cytosol]
   Genes: WP_077835276.1 or WP_077835275.1 or WP_077834497.1 or WP_077835276.1

9. mannitol transport via PEP:Pyr PTS
   D-Mannitol [extracellular space] + Phosphoenolpyruvate [cytosol] <=> D-mannitol-1-phosphate [cytosol] + Pyruvate [cytosol]
   Genes: WP_077834497.1

10. maltose transport via PEP:Pyr PTS
   Maltose [extracellular space] + Phosphoenolpyruvate [cytosol] <=> maltose-6-phosphate [cytosol] + Pyruvate [cytosol]
   Genes: WP_077834497.1

11. sucrose transport via PEP:Pyr PTS
   Sucrose [extracellular space] + Phosphoenolpyruvate [cytosol] <=> 6-Phosphosucrose [cytosol] + Pyruvate [cytosol]
   Genes: WP_077834497.1 or WP_077852403.1 or WP_077852403.1 or WP_077852403.1

12. Galactitol transport via PEP:Pyr PTS
   Dulcose [extracellular space] + Phosphoenolpyruvate [cytosol] <=> Galactitol 1-phosphate [cytosol] + Pyruvate [cytosol]
   Genes: WP_077834497.1

13. N-Acetyl-D-glucosamine transport via PEP:Pyr PTS
   N-Acetyl-D-glucosamine [extracellular space] + Phosphoenolpyruvate [cytosol] <=> Pyruvate [cytosol] + N-Acetyl-D-glucosamine 6-phosphate [cytosol]
   Genes: WP_077834497.1

14. arbutin transport via PEP:Pyr PTS
   Ursin [extracellular space] + Phosphoenolpyruvate [cytosol] <=> Arbutin-6P [cytosol] + Pyruvate [cytosol]
   Genes: WP_077834497.1

15. Lactose transport via PEP:Pyr PTS
   LACT [extracellular space] + Phosphoenolpyruvate [cytosol] <=> Lactose-6-phosphate [cytosol] + Pyruvate [cytosol]
   Genes: WP_077832168.1 or WP_077832169.1 or WP_077832168.1

16. D-sorbitol transport via PEP:Pyr PTS (periplasm)
   Sorbitol [extracellular space] + Phosphoenolpyruvate [cytosol] <=> Sorbitol 6-phosphate [cytosol] + Pyruvate [cytosol]
   Genes: WP_077834497.1

17. D-mannose transport via PEP:Pyr PTS
   D-Mannose [extracellular space] + Phosphoenolpyruvate [cytosol] <=> D-mannose-6-phosphate [cytosol] + Pyruvate [cytosol]
   Genes: WP_077833122.1 or WP_077833589.1 or WP_077833123.1 or WP_077833568.1 or WP_077850987.1 or WP_077833125.1 or WP_077850987.1 or WP_077833125.1 or (WP_077834497.1 and WP_077833124.1)

18. D-glucose transport via PEP:Pyr PTS
   D-Glucose [extracellular space] + Phosphoenolpyruvate [cytosol] <=> Pyruvate [cytosol] + D-glucose-6-phosphate [cytosol]
   Genes: WP_077834497.1 or WP_077850943.1 or WP_010965126.1 or WP_077850763.1 or WP_077850943.1 or WP_077850943.1

19. trehalose transport via PEP:Pyr PTS
   TRHL [extracellular space] + Phosphoenolpyruvate [cytosol] <=> Trehalose 6-phosphate [cytosol] + Pyruvate [cytosol]
   Genes: WP_077834497.1

20. cellobiose transport via PEP:Pyr PTS
   CELB [extracellular space] + Phosphoenolpyruvate [cytosol] <=> Pyruvate [cytosol] + cellobiose 6-phoshate [cytosol]
   Genes: WP_077833469.1 or WP_077852602.1 or WP_077836036.1 or WP_077852367.1 or (WP_077834781.1 and WP_077851526.1) or WP_077851527.1 or WP_077833468.1

21. Cadmium-translocating P-type ATPase, EC 3.6.3.3, 3.6.3.46, 3.A.3.-.-
   Cd2+ [cytosol] + H2O [cytosol] + ATP [cytosol] => Cd2+ [extracellular space] + ADP [cytosol] + Phosphate [cytosol] + H+ [cytosol]
   Genes: WP_077833517.1

22. Cob(1)alamin transport via ABC system (periplasm), EC 3.6.3.33
   Cbl [extracellular space] + H2O [cytosol] + ATP [cytosol] => Cbl [cytosol] + ADP [cytosol] + Phosphate [cytosol] + H+ [cytosol]
   Genes: WP_242951957.1 or WP_077852567.1 or WP_077852566.1

23. ATP phosphohydrolase (glycerol-3-phosphate-importing), EC 3.6.3.20, 7.6.2.j
   Glycerol-3-phosphate [extracellular space] + H2O [cytosol] + ATP [cytosol] => ADP [cytosol] + Phosphate [cytosol] + H+ [cytosol] + Glycerol-3-phosphate [cytosol]
   Genes: WP_077833087.1 or WP_077852562.1 or WP_077852561.1

24. Ammonia transport via diffusion
   NH3 [extracellular space] <=> NH3 [cytosol]
   Genes: WP_077835121.1

25. nickel transport via ABC system, EC 3.6.3.24, 7.2.2.i
   Ni2+ [extracellular space] + H2O [cytosol] + ATP [cytosol] => Ni2+ [cytosol] + ADP [cytosol] + Phosphate [cytosol] + H+ [cytosol]
   Genes: WP_077833986.1 or WP_077852038.1 or WP_077850590.1

26. phosphate-transporting ATPase, EC 3.6.3.27, 3.A.1.7.-, 7.3.2.1
   Phosphate [extracellular space] + H2O [cytosol] + ATP [cytosol] => ADP [cytosol] + 2 Phosphate [cytosol] + H+ [cytosol]
   Genes: WP_077851606.1 or WP_077851607.1 or WP_077833753.1 or WP_077832576.1 or WP_077852658.1 or WP_077833489.1 or WP_139355716.1 or WP_077852176.1 or WP_077852202.1 or WP_077851605.1

27. nonpolar-amino-acid-transporting ATPase, EC 3.6.3.22
   L-Methionine [extracellular space] + H2O [cytosol] + ATP [cytosol] => ADP [cytosol] + Phosphate [cytosol] + L-Methionine [cytosol] + H+ [cytosol]
   Genes: WP_077850794.1 or (WP_077850795.1 and WP_077834360.1)

28. zinc transport via ABC system, EC 3.A.1.15.-, 7.2.2.s
   Zn2+ [extracellular space] + H2O [cytosol] + ATP [cytosol] => Zn2+ [cytosol] + ADP [cytosol] + Phosphate [cytosol] + H+ [cytosol]
   Genes: WP_077851461.1 or WP_077853467.1 or (WP_077852676.1 and WP_077834493.1)

29. Transport of deoxycytidine, extracellular
   Deoxycytidine [extracellular space] + H+ [extracellular space] <=> H+ [cytosol] + Deoxycytidine [cytosol]
   Genes: WP_077851482.1

30. spermidine transport via ABC system, EC 3.6.3.31
   Spermidine [extracellular space] + H2O [cytosol] + ATP [cytosol] => Spermidine [cytosol] + ADP [cytosol] + Phosphate [cytosol] + H+ [cytosol]
   Genes: WP_077851126.1 or WP_077851187.1 or WP_077832495.1 or WP_077832493.1 or WP_139355671.1 or WP_077851750.1 or WP_077851189.1 or WP_077851188.1 or WP_077832494.1

31. ferrichrome transport via ABC system
   Ferrichrome [extracellular space] + H2O [cytosol] + ATP [cytosol] => Ferrichrome [cytosol] + ADP [cytosol] + Phosphate [cytosol] + H+ [cytosol]
   Genes: WP_077851252.1

32. D-methionine transport via ABC system, EC 7.4.2.j
   D-Methionine [extracellular space] + H2O [cytosol] + ATP [cytosol] => D-Methionine [cytosol] + ADP [cytosol] + Phosphate [cytosol] + H+ [cytosol]
   Genes: WP_077850795.1 and WP_077834360.1

33. Aspartate-H+ symport
   L-Aspartate [extracellular space] + H+ [extracellular space] <=> L-Aspartate [cytosol] + H+ [cytosol]
   Genes: WP_077851937.1

34. Gly-Cys ABC transporters, EC 3.A.1.5.-
   Gly-Cys [extracellular space] + H2O [cytosol] + ATP [cytosol] => ADP [cytosol] + Phosphate [cytosol] + H+ [cytosol] + Gly-Cys [cytosol]
   Genes: WP_077852039.1 or WP_077852994.1 or WP_077850588.1 or WP_077852898.1 or WP_077836125.1 or WP_077852899.1 or WP_077850587.1 or WP_077852995.1 or WP_077852040.1 or WP_077852997.1

35. putrescine transport via ABC system, EC 3.6.3.31
   Putrescine [extracellular space] + H2O [cytosol] + ATP [cytosol] => ADP [cytosol] + Phosphate [cytosol] + H+ [cytosol] + Putrescine [cytosol]
   Genes: WP_077851126.1 or WP_077851187.1 or WP_077832495.1 or WP_077832493.1 or WP_139355671.1 or WP_077851750.1 or WP_077851189.1 or WP_077851188.1 or WP_077832494.1

36. Xanthine ion-coupled transport, EC 2.A.40.-.-
   XAN [extracellular space] + H+ [extracellular space] <=> XAN [cytosol] + H+ [cytosol]
   Genes: WP_077852085.1

37. riboflavin transport in via proton symport
   Riboflavin [extracellular space] + H+ [extracellular space] <=> H+ [cytosol] + Riboflavin [cytosol]
   Genes: WP_077852680.1

38. L-arabinose transport via ABC system
   L-Arabinose [extracellular space] + H2O [cytosol] + ATP [cytosol] => ADP [cytosol] + Phosphate [cytosol] + H+ [cytosol] + L-Arabinose [cytosol]
   Genes: WP_077893718.1

39. Na+/malate symporter
   L-Malate [extracellular space] + Na+ [extracellular space] <=> L-Malate [cytosol] + Na+ [cytosol]
   Genes: WP_077851463.1

40. Maltose permease MAL31, EC 2.A.56.-.-
   H+ [extracellular space] + L-Malate [extracellular space] <=> H+ [cytosol] + L-Malate [cytosol]
   Genes: WP_077851463.1

41. K(+)-importing ATPase, EC 3.6.3.10, 3.6.3.12, 7.2.2.d
   K+ [extracellular space] + H2O [cytosol] + ATP [cytosol] => K+ [cytosol] + ADP [cytosol] + Phosphate [cytosol] + H+ [cytosol]
   Genes: WP_077852986.1 or WP_077852988.1 or WP_077852985.1

42. iron (II) transport via diffusion (extracellular to periplasm)
   Fe2+ [cytosol] <=> Fe2+ [extracellular space]
   Genes: WP_077835802.1

43. Maltose-ABC transport, EC 3.6.3.18, 3.6.3.19, 3.A.1.1.-
   H2O [cytosol] + ATP [cytosol] + Maltose [extracellular space] => ADP [cytosol] + Phosphate [cytosol] + H+ [cytosol] + Maltose [cytosol]
   Genes: WP_077851151.1 or WP_077893718.1 or WP_077833377.1

44. L-lysine transport in via proton symport (periplasm)
   L-Lysine [extracellular space] + H+ [extracellular space] <=> L-Lysine [cytosol] + H+ [cytosol]
   Genes: WP_077832875.1 or WP_242950852.1

45. Inorganic phosphate transporter, EC 2.A.20.-.-
   Phosphate [cytosol] + H+ [cytosol] => Phosphate [extracellular space] + H+ [extracellular space]
   Genes: WP_077834503.1

46. L-tryptophan transport in via proton symport, EC 2.A.3.1.-
   L-Tryptophan [extracellular space] + H+ [extracellular space] <=> L-Tryptophan [cytosol] + H+ [cytosol]
   Genes: WP_077852913.1

47. Proton sodium antiport
   H+ [cytosol] + Na+ [extracellular space] <=> H+ [extracellular space] + Na+ [cytosol]
   Genes: (WP_077834080.1 and (WP_077851011.1 or WP_077851504.1)) or WP_077851011.1 or WP_077851504.1

48. manganese transport in via proton symport, EC 2.A.55.-.-
   Mn2+ [extracellular space] + H+ [extracellular space] => Mn2+ [cytosol] + H+ [cytosol]
   Genes: WP_077850927.1 or WP_077851732.1 or WP_077852157.1 or WP_242952009.1 or WP_077832115.1

49. Nitrate reductase (Ubiquinol-8) (periplasm), EC 1.7.99.4
   Nitrate [cytosol] + 2 H+ [cytosol] + Ubiquinol-8 [cytosol] => Nitrite [cytosol] + H2O [cytosol] + 2 H+ [extracellular space] + Ubiquinone-8 [cytosol]
   Genes: WP_250930982.1

50. Nitrate reductase cytochrome-c type (2 protons translocated)
   Cytochrome-C-red [cytosol] + 3 H+ [extracellular space] + Nitrate [cytosol] <=> Cytochrome-C-ox [cytosol] + H2O [cytosol] + Nitrite [cytosol]
   Genes: WP_250930982.1

51. L-methionine S-oxide transport via ABC system
   L-Methionine S-oxide [extracellular space] + H2O [cytosol] + ATP [cytosol] => ADP [cytosol] + Phosphate [cytosol] + H+ [cytosol] + L-Methionine S-oxide [cytosol]
   Genes: WP_077850795.1 and WP_077834360.1

52. Transport of a-ketoglutarate, extracellular, EC 2.A.1.6.-
   2-Oxoglutarate [extracellular space] + H+ [extracellular space] <=> 2-Oxoglutarate [cytosol] + H+ [cytosol]
   Genes: WP_077851463.1

53. Mercury (Hg+2) ABC transporter (periplasm)
   Hg2+ [cytosol] + H2O [cytosol] + ATP [cytosol] => Hg2+ [extracellular space] + ADP [cytosol] + Phosphate [cytosol] + H+ [cytosol]
   Genes: WP_077833517.1

54. ethanolamine transport in/out via proton symport, EC 2.A.3.5.-
   Aminoethanol [extracellular space] + H+ [extracellular space] <=> H+ [cytosol] + Aminoethanol [cytosol]
   Genes: WP_077852219.1

55. GLUt2
   L-Glutamate [extracellular space] + H+ [extracellular space] <=> L-Glutamate [cytosol] + H+ [cytosol]
   Genes: WP_077851937.1

56. Biotin ABC transporter
   BIOT [extracellular space] + H2O [cytosol] + ATP [cytosol] => ADP [cytosol] + Phosphate [cytosol] + H+ [cytosol] + BIOT [cytosol]
   Genes: WP_077851973.1 or WP_077851770.1

57. Vitamin ABC transport
   Vitamin B12 [extracellular space] + H2O [cytosol] + ATP [cytosol] => Vitamin B12 [cytosol] + ADP [cytosol] + Phosphate [cytosol] + H+ [cytosol]
   Genes: WP_242951957.1 or WP_077852567.1 or WP_077852566.1

58. Uracil permease, EC 2.A.40.-.-
   Uracil [extracellular space] + H+ [extracellular space] <=> H+ [cytosol] + Uracil [cytosol]
   Genes: WP_077832737.1 or WP_077832737.1 or WP_077852085.1

59. ATP phosphohydrolase (polar-amino-acid-importing), EC 3.6.3.21, 7.4.2.1
   L-Glutamine [extracellular space] + H2O [cytosol] + ATP [cytosol] => ADP [cytosol] + Phosphate [cytosol] + L-Glutamine [cytosol] + H+ [cytosol]
   Genes: WP_242950826.1 or WP_242950826.1

60. Potassium uptake, EC 1.A.1.-.-
   K+ [extracellular space] <=> K+ [cytosol]
   Genes: WP_077834866.1

61. D-Glucose-ABC transport, EC 7.5.2.-
   H2O [cytosol] + ATP [cytosol] + D-Glucose [extracellular space] => ADP [cytosol] + Phosphate [cytosol] + D-Glucose [cytosol] + H+ [cytosol]
   Genes: WP_077893718.1

62. L-cystine transport via ABC system, EC 3.A.1.3.-
   L-Cystine [extracellular space] + H2O [cytosol] + ATP [cytosol] <=> L-Cystine [cytosol] + ADP [cytosol] + Phosphate [cytosol] + H+ [cytosol]
   Genes: WP_077852162.1 or WP_077852161.1 or WP_077852160.1

63. Adenosylcobalamin transport via ABC system (periplasm), EC 3.6.3.33
   Calomide [extracellular space] + H2O [cytosol] + ATP [cytosol] => ADP [cytosol] + Phosphate [cytosol] + H+ [cytosol] + Calomide [cytosol]
   Genes: WP_077852567.1 or WP_077852566.1 or WP_242951957.1

64. H2Ot5
   H2O [cytosol] => H2O [extracellular space]

65. ATP phosphohydrolase (ferric-ion-transporting), EC 3.6.3.30, 7.2.2.e
   fe3 [extracellular space] + H2O [cytosol] + ATP [cytosol] => fe3 [cytosol] + ADP [cytosol] + Phosphate [cytosol] + H+ [cytosol]

66. O2 transport via diffusion
   O2 [extracellular space] <=> O2 [cytosol]

67. CO2 transporter via diffusion
   CO2 [extracellular space] <=> CO2 [cytosol]

68. calcium transport in/out via proton antiporter, EC 2.A.19.-.-
   Ca2+ [extracellular space] + H+ [cytosol] => Ca2+ [cytosol] + H+ [extracellular space]

69. NADH dehydrogenase (demethylmenaquinone-8 & 2.8 protons), EC 1.6.5.3
   NAD [cytosol] + 2.8 H+ [extracellular space] + 2-Demethylmenaquinol 8 [cytosol] => NADH [cytosol] + 3.8 H+ [cytosol] + 2-Demethylmenaquinone 8 [cytosol]

70. Thiamine transporter
   H+ [extracellular space] + Thiamin [extracellular space] => H+ [cytosol] + Thiamin [cytosol]

71. folate transport via proton simport
   H+ [extracellular space] + Folate [extracellular space] => H+ [cytosol] + Folate [cytosol]

72. 1,2 diacylglycerol transport via flipping (periplasm to cytoplasm, n-C18:0)
   1,2-Diacyl-sn-glycerol dioctadecanoyl [extracellular space] => 1,2-Diacyl-sn-glycerol dioctadecanoyl [cytosol]

73. Chloride/proton antiport
   H+ [cytosol] + 2 Cl- [extracellular space] => H+ [extracellular space] + 2 Cl- [cytosol]

74. TRANS-RXNBWI-115525
   H+ [cytosol] + fe3 [extracellular space] => H+ [extracellular space] + fe3 [cytosol]

75. Copper transport via ABC system
   Cu2+ [extracellular space] + H2O [cytosol] + ATP [cytosol] => Cu2+ [cytosol] + ADP [cytosol] + Phosphate [cytosol] + H+ [cytosol]
   Genes: WP_077833517.1

76. Copper-transporting ATPase, EC 3.6.3.-, 3.6.3.4, 3.A.3.-.-
   H2O [cytosol] + ATP [cytosol] + Cu2+ [cytosol] => ADP [cytosol] + Phosphate [cytosol] + Cu2+ [extracellular space] + H+ [cytosol]
   Genes: WP_077833517.1

77. Cobalt-ABC transport
   Co2+ [extracellular space] + H2O [cytosol] + ATP [cytosol] => ADP [cytosol] + Phosphate [cytosol] + H+ [cytosol] + Co2+ [cytosol]
   Genes: WP_077835474.1 or WP_077852497.1 or WP_077835476.1 or WP_077852498.1

78. cobalt (Co+2) transport via diffusion (extracellular to periplasm)
   Co2+ [cytosol] <=> Co2+ [extracellular space]
   Genes: WP_077834020.1 or WP_077835992.1

79. magnesium transport in/out via permease (no H+), EC 1.A.35.-.-
   Mg [cytosol] <=> Mg [extracellular space]
   Genes: WP_077834020.1 or WP_077835992.1

80. Mg2+-importing ATPase, EC 3.6.3.2, 7.2.2.m
   H2O [cytosol] + ATP [cytosol] + Mg [extracellular space] => ADP [cytosol] + Phosphate [cytosol] + H+ [cytosol] + Mg [cytosol]

81. magnesium (Mg+2) transport in/out via proton antiport (periplasm)
   2 H+ [cytosol] + Mg [extracellular space] => 2 H+ [extracellular space] + Mg [cytosol]

82. cytochrome-aa oxidase (2 protons translocated)
   cytochrome-aa-red [cytosol] + 0.5 O2 [cytosol] + 4 H+ [cytosol] => cytochrome-aa-ox [cytosol] + H2O [cytosol] + 2 H+ [extracellular space]

83. cytochrome-aa reductase (menaquinol: 2 protons)
   Menaquinol 8 [cytosol] + cytochrome-aa-ox [cytosol] => 2 H+ [extracellular space] + Menaquinone 8 [cytosol] + cytochrome-aa-red [cytosol]

Subsystem: Transport